Lipopolysaccharide biosynthesis in Acinetobacter baumannii AB TG19617
Subsystem of AGORA2 Acinetobacter baumannii AB TG19617, a genome-scale metabolic model of Acinetobacter baumannii AB TG19617, version 2.01. It holds 30 reactions and 12 genes.

- D-Arabinose 5-phosphate + Water + Phosphoenolpyruvate ⇌ 3-Deoxy-D-manno-octulosonate 8-phosphate + hydrogenphosphate in the cytosol. 3-deoxy-D-manno-octulosonic-acid 8-phosphate synthease, reversible (EC 2.5.1.55), encoded by B770_RS0102170.
- Water + 3-Deoxy-D-manno-octulosonate 8-phosphate → 3-Deoxy-D-manno-2-octulosonate + hydrogenphosphate in the cytosol. 3-deoxy-manno-octulosonate-8-phosphatase (EC 3.1.3.45), encoded by B770_RS0107145.
- CTP + 3-Deoxy-D-manno-2-octulosonate → CMP-3-deoxy-D-manno-octulosonate + Diphosphate in the cytosol. 3-deoxy-manno-octulosonate cytidylyltransferase (EC 2.7.7.38), encoded by B770_RS0100570.
- CMP-3-deoxy-D-manno-octulosonate + KDO-lipid IV(A) ⇌ CMP + proton + KDO(2)-lipid IV(A) in the cytosol. 3-deoxy-D-manno-octulosonic acid transferase (EC 2.4.99.13), no gene assigned.
- Dodecanoyl-ACP (n-C12:0ACP) + KDO(2)-lipid IV(A) → acyl carrier protein + KDO(2)-lipid IV(A) with laurate in the cytosol. Endotoxin Synthesis (lauroyl transferase) (EC 2.3.1.-), encoded by B770_RS0107050 or B770_RS0115730 or B770_RS0110580.
- KDO(2)-lipid IV(A) with laurate + Myristoyl-ACP (n-C14:0ACP) → acyl carrier protein + KDO(2)-lipid (A) in the cytosol. Endotoxin Synthesis (myristoyl transferase) (EC 2.3.1.-), no gene assigned.
- ADP-L-glycero-D-manno-heptose + KDO(2)-lipid (A) → ADP + proton + heptosyl-kdo2-lipidA in the cytosol. heptosyltransferase I (LPS core synthesis) (EC 2.4.1.-), no gene assigned.
- ADP-L-glycero-D-manno-heptose + heptosyl-kdo2-lipidA → ADP + proton + heptosyl-heptosyl-kdo2-lipidA in the cytosol. heptosyltransferase II (LPS core synthesis) (EC 2.4.1.-), no gene assigned.
- ATP + heptosyl-heptosyl-kdo2-lipidA → ADP + proton + phospho-heptosyl-heptosyl-kdo2-lipidA in the cytosol. LPS heptose kinase I (LPS core synthesis) (EC 2.7.1.166), no gene assigned.
- ADP-L-glycero-D-manno-heptose + phospho-heptosyl-heptosyl-kdo2-lipidA → ADP + proton + heptosyl-phospho-heptosyl-heptosyl-kdo2-lipidA in the cytosol. heptosyltransferase III (LPS core synthesis) (EC 2.4.1.-), no gene assigned.
- ATP + heptosyl-phospho-heptosyl-heptosyl-kdo2-lipidA → ADP + proton + phospho-heptosyl-phospho-heptosyl-heptosyl-kdo2-lipidA in the cytosol. LPS heptose kinase II (LPS core synthesis) (EC 2.7.1.167), no gene assigned.
- CMP-3-deoxy-D-manno-octulosonate + phospho-heptosyl-phospho-heptosyl-heptosyl-kdo2-lipidA → CMP + proton + kdo-phospho-heptosyl-phospho-heptosyl-heptosyl-kdo2-lipidA in the cytosol. 3-deoxy-D-manno-octulosonic acid transferase III (LPS core biosynthesis) (EC 2.4.99.12), no gene assigned.
- dTDP-L-rhamnose + kdo-phospho-heptosyl-phospho-heptosyl-heptosyl-kdo2-lipidA → dTDP + proton + inner core oligosaccharide lipid A (E coli) in the cytosol. rhamnosyltransferase I (LPS core biosynthesis) (EC 2.4.1.-), no gene assigned.
- inner core oligosaccharide lipid A (E coli) + UDPglucose → glucosyl-inner core oligosaccharide lipid A + proton + UDP in the cytosol. glucosyltransferase I (LPS core synthesis) (EC 2.4.1.-), no gene assigned.
- glucosyl-inner core oligosaccharide lipid A + UDPglucose → galactosyl-glucosyl-inner core oligosaccharide lipid A + proton + UDP in the cytosol. galactosyltransferase I (LPS core synthesis) (EC 2.4.1.-), no gene assigned.
- galactosyl-glucosyl-inner core oligosaccharide lipid A + UDPglucose → glucosyl-galactosyl-glucosyl-inner core oligosaccharide lipid A + proton + UDP in the cytosol. glucosyltransferase II (LPS core synthesis) (EC 2.4.1.-), no gene assigned.
- glucosyl-galactosyl-glucosyl-inner core oligosaccharide lipid A + UDPglucose → glucosyl-glucosyl-galactosyl-glucosyl-inner core oligosaccharide lipid A + proton + UDP in the cytosol. glucosyltransferase III (LPS core synthesis) (EC 2.4.1.-), no gene assigned.
- ADP-L-glycero-D-manno-heptose + glucosyl-glucosyl-galactosyl-glucosyl-inner core oligosaccharide lipid A → ADP + core oligosaccharide lipid A + proton in the cytosol. heptosyltransferase IV (LPS core synthesis) (EC 2.4.1.56), no gene assigned.
- CMP-3-deoxy-D-manno-octulosonate + 2,3,23-Tetrakis(beta-hydroxymyristoyl)-D-glucosaminyl-1,6-beta-D-glucosamine 1,4-bisphosphate → CMP + proton + KDO-lipid IV(A) in the cytosol. 3-deoxy-D-manno-octulosonic acid transferase (EC 2.4.99.12), no gene assigned.
- Sedoheptulose 7-phosphate ⇌ D-Glycero-D-manno-heptose 7-phosphate in the cytosol. sedoheptulose 7-phosphate isomerase (reversible) (EC 5.3.1.-), no gene assigned.
- ATP + D-Glycero-D-manno-heptose 7-phosphate → ADP + D-Glycero-D-manno-heptose 1,7-bisphosphate + proton in the cytosol. D-glycero-D-manno-heptose 7-phosphate kinase (EC 2.7.1.167, 2.7.7.70), no gene assigned.
- D-Glycero-D-manno-heptose 1,7-bisphosphate + Water → D-Glycero-D-manno-heptose 1-phosphate + hydrogenphosphate in the cytosol. D-glycero-D-manno-heptose 1,7-bisphosphate phosphatase (EC 3.1.3.82, 3.1.3.83), no gene assigned.
- ATP + D-Glycero-D-manno-heptose 1-phosphate + proton → ADP-D-glycero-D-manno-heptose + Diphosphate in the cytosol. D-glycero-D-manno-hepose 1-phosphate adenyltransferase (EC 2.7.1.167, 2.7.7.70), no gene assigned.
- ADP-D-glycero-D-manno-heptose → ADP-L-glycero-D-manno-heptose in the cytosol. ADP-D-glycero-D-manno-heptose epimerase (EC 5.1.3.20), no gene assigned.
- dTDP-4-dehydro-6-deoxy-L-mannose(2-) + proton + Nicotinamide adenine dinucleotide phosphate - reduced ⇌ dTDP-L-rhamnose + Nicotinamide adenine dinucleotide phosphate in the cytosol. dTDP-4-dehydrorhamnose reductase, reversible (EC 1.1.1.133), encoded by B770_RS0117360.
- Water + UDP-3-O-(3-hydroxytetradecanoyl)-N-acetylglucosamine → Acetate + UDP-3-O-(3-hydroxytetradecanoyl)-D-glucosamine in the cytosol. UDP-3-O-acetylglucosamine deacetylase (EC 3.5.1.108), encoded by B770_RS0108130.
- (R)-3-Hydroxytetradecanoyl-[acyl-carrier protein] + UDP-3-O-(3-hydroxytetradecanoyl)-D-glucosamine → acyl carrier protein + proton + UDP-2,3-bis(3-hydroxytetradecanoyl)glucosamine in the cytosol. UDP-3-O-(3-hydroxymyristoyl)glucosamine acyltransferase (EC 2.3.1.191), encoded by B770_RS0102565.
- 2,3-Bis(3-hydroxytetradecanoyl)-beta-D-glucosaminyl 1-phosphate + UDP-2,3-bis(3-hydroxytetradecanoyl)glucosamine → proton + Lipid A Disaccharide + UDP in the cytosol. Lipid A disaccaride synthase (EC 2.4.1.182), encoded by B770_RS0101035.
- ATP + Lipid A Disaccharide → ADP + proton + 2,3,23-Tetrakis(beta-hydroxymyristoyl)-D-glucosaminyl-1,6-beta-D-glucosamine 1,4-bisphosphate in the cytosol. Tetraacyldisaccharide 4kinase (EC 2.7.1.130), encoded by B770_RS0100565.
- Water + UDP-2,3-bis(3-hydroxytetradecanoyl)glucosamine → 2 proton + 2,3-Bis(3-hydroxytetradecanoyl)-beta-D-glucosaminyl 1-phosphate + UMP in the cytosol. UDP-sugar hydrolase (EC 3.6.1.45), encoded by B770_RS0103660.